FNEB6-bin-1 (celawson87/reverseEcology): Reactions with no subsystem (part 2 of 2)
Organism: an organism or community that the file does not name
236 reactions and 110 genes.

reaction | equation | compartment | EC | gene rule | PMID
2-Acetolactate pyruvate-lyase (carboxylating) | TPP + ALCTT <=> Pyruvate + 2-Hydroxyethyl-ThPP | cytosol | 2.2.1.6 | FNEB6-bin-1_CDS_2502 and FNEB6-bin-1_CDS_2501 | -
(S)-2-Aceto-2-hydroxybutanoate pyruvate-lyase (carboxylating) | 2-Oxobutyrate + 2-Hydroxyethyl-ThPP <=> TPP + 2-Aceto-2-hydroxybutanoate | cytosol | 2.2.1.6 | FNEB6-bin-1_CDS_2501 and FNEB6-bin-1_CDS_2502 | -
Ferredoxin:NADP+ oxidoreductase | NADP + H+ + Reducedferredoxin <=> NADPH + Oxidizedferredoxin | cytosol | 1.18.1.2 | FNEB6-bin-1_CDS_1558 or FNEB6-bin-1_CDS_1547 or FNEB6-bin-1_CDS_1546 | -
anteisopentadecanoyl-lipoteichoic acid synthesis (n=24), linked, N-acetylglucosamine substituted | 24 UDP-N-acetylglucosamine + Anteisopentadecanoyllipoteichoic acid (n=24), linked, unsubstituted <=> 24 UDP + Anteisopentadecanoyllipoteichoic acid (n=24), linked, N-acetyl-D-glucosamine | cytosol | 2.7.8.- | FNEB6-bin-1_CDS_2451 | -
Biuret amidohydrolase | H2O + H+ + Biuret <=> CO2 + NH3 + Urea | cytosol | 3.5.1.84 | FNEB6-bin-1_CDS_2851 | -
8-methyl-trans-dec-2-enoyl-ACP:NAD+ oxidoreductase (A-specific) | NADH + H+ + 8-methyl-trans-dec-2-enoyl-ACP => NAD + 8-methyl-decanoyl-ACP | cytosol | 1.3.1.0 | FNEB6-bin-1_CDS_2556 | -
8-methyl-decanoyl-ACP:malonyl-[acyl-carrier-protein] C-acyltransferase (decarboxylating) | H+ + Malonyl-acyl-carrierprotein- + 8-methyl-decanoyl-ACP => CO2 + ACP + 10-methyl-3-oxo-dodecanoyl-ACP | cytosol | 2.3.1.0 | FNEB6-bin-1_CDS_2786 and FNEB6-bin-1_CDS_2784 | -
10-methyl-3-oxo-dodecanoyl-ACP:NADP+ oxidoreductase | NADPH + H+ + 10-methyl-3-oxo-dodecanoyl-ACP <=> NADP + 10-methyl-3-hydroxy-dodecanoyl-ACP | cytosol | 1.1.1.0 | FNEB6-bin-1_CDS_1914 or FNEB6-bin-1_CDS_3040 or FNEB6-bin-1_CDS_2557 | -
NCAIR synthetase and NCAIR mutase | ATP + H2CO3 + AIR => ADP + Phosphate + H+ + 5'-Phosphoribosyl-4-carboxy-5-aminoimidazole | cytosol | - | FNEB6-bin-1_CDS_1804 and FNEB6-bin-1_CDS_1803 | -
14-methyl-trans-pentadec-2-enoyl-ACP:NAD+ oxidoreductase (A-specific) | NADH + H+ + 14-methyl-trans-pentadec-2-enoyl-ACP => NAD + 14-methyl-pentadecanoyl-ACP | cytosol | 1.3.1.0 | FNEB6-bin-1_CDS_2556 | -
13-methyl-trans-tetra-dec-2-enoyl-ACP:NAD+ oxidoreductase (A-specific) | NADH + H+ + 13-methyl-trans-tetra-dec-2-enoyl-ACP => NAD + 13-methyl-tetra-decanoyl-ACP | cytosol | 1.3.1.0 | FNEB6-bin-1_CDS_2556 | -
13-methyl-tetra-decanoyl-ACP:malonyl-[acyl-carrier-protein] C-acyltransferase (decarboxylating) | H+ + Malonyl-acyl-carrierprotein- + 13-methyl-tetra-decanoyl-ACP => CO2 + ACP + 15-methyl-3-oxo-hexa-decanoyl-ACP | cytosol | 2.3.1.0 | FNEB6-bin-1_CDS_2784 and FNEB6-bin-1_CDS_2786 | -
15-methyl-3-oxo-hexa-decanoyl-ACP:NADP+ oxidoreductase | NADPH + H+ + 15-methyl-3-oxo-hexa-decanoyl-ACP <=> NADP + 15-methyl-3-hydroxy-hexa-decanoyl-ACP | cytosol | 1.1.1.0 | FNEB6-bin-1_CDS_3040 or FNEB6-bin-1_CDS_1914 or FNEB6-bin-1_CDS_2557 | -
Undecaprenyl-diphospho-N-acetylmuramoyl-(N-acetylglucosamine)- | ATP + NH3 + Undecaprenyl-diphospho-N-acetylmuramoyl-(N-acetylglucosamine)-L-alanyl-D-glutamyl-L-lysyl-D-alanyl-D-alanine => ADP + Phosphate + H+ + Undecaprenyl-diphospho-N-acetylmuramoyl-(N-acetylglucosamine)-L-alanyl-D-glutaminyl-L-lysyl-D-alanyl-D-alanine | cytosol | 6.3.1.2 | FNEB6-bin-1_CDS_2946 | -
myo Inositol 1 phosphate synthase | Inositol 1-phosphate <=> D-glucose-6-phosphate | cytosol | - | FNEB6-bin-1_CDS_2961 | -
10-methyl-trans-undec-2-enoyl-ACP:NAD+ oxidoreductase (A-specific) | NADH + H+ + 10-methyl-trans-undec-2-enoyl-ACP => NAD + 10-methyl-undecanoyl-ACP | cytosol | 1.3.1.0 | FNEB6-bin-1_CDS_2556 | -
10-methyl-undecanoyl-ACP:malonyl-[acyl-carrier-protein] C-acyltransferase (decarboxylating) | H+ + Malonyl-acyl-carrierprotein- + 10-methyl-undecanoyl-ACP => CO2 + ACP + 12-methyl-3-oxo-tridecanoyl-ACP | cytosol | 2.3.1.0 | FNEB6-bin-1_CDS_2784 and FNEB6-bin-1_CDS_2786 | -
12-methyl-3-oxo-tridecanoyl-ACP:NADP+ oxidoreductase | NADPH + H+ + 12-methyl-3-oxo-tridecanoyl-ACP <=> NADP + 12-methyl-3-hydroxy-tridecanoyl-ACP | cytosol | 1.1.1.0 | FNEB6-bin-1_CDS_2557 or FNEB6-bin-1_CDS_3040 or FNEB6-bin-1_CDS_1914 | -
6-methyl-trans-hept-2-enoyl-ACP:NAD+ oxidoreductase (A-specific) | NADH + H+ + 6-methyl-trans-hept-2-enoyl-ACP => NAD + 6-methyl-heptanoyl-ACP | cytosol | 1.3.1.0 | FNEB6-bin-1_CDS_2556 | -
6-methyl-heptanoyl-ACP:malonyl-[acyl-carrier-protein] C-acyltransferase (decarboxylating) | H+ + Malonyl-acyl-carrierprotein- + 6-methyl-heptanoyl-ACP => CO2 + ACP + 8-methyl-3-oxo-nonanoyl-ACP | cytosol | 2.3.1.0 | FNEB6-bin-1_CDS_2786 and FNEB6-bin-1_CDS_2784 | -
8-methyl-3-oxo-nonanoyl-ACP:NADP+ oxidoreductase | NADPH + H+ + 8-methyl-3-oxo-nonanoyl-ACP <=> NADP + 8-methyl-3-hydroxy-nonanoyl-ACP | cytosol | 1.1.1.0 | FNEB6-bin-1_CDS_3040 or FNEB6-bin-1_CDS_1914 or FNEB6-bin-1_CDS_2557 | -
guanylate kinase (GMP:dATP) | H+ + dATP + GMP <=> GDP + dADP | cytosol | - | FNEB6-bin-1_CDS_2856 | -
rxn03282 | NAD + 5beta-Cholestane-3alpha,7alpha,26-triol <=> NADH + H+ + 3alpha,7alpha-Dihydroxy-5beta-cholestan-26-al | cytosol | 1.1.1.1 | FNEB6-bin-1_CDS_1560 or FNEB6-bin-1_CDS_2839 | -
3-Phospho-D-erythronate hydro-lyase | 3-Phospho-D-erythronate <=> H2O + Phosphoenol-4-deoxy-3-tetrulosonate | cytosol | 4.2.1.11 | FNEB6-bin-1_CDS_1598 | -
1-hexadecanoyl-sn-glycerol 3-phosphate O-acyltransferase (n-C16:0) | Palmitoyl-ACP + 1-hexadecanoyl-sn-glycerol 3-phosphate => ACP + 1,2-dihexadecanoyl-sn-glycerol 3-phosphate | cytosol | 2.3.1.51 | FNEB6-bin-1_CDS_2942 or FNEB6-bin-1_CDS_2965 or FNEB6-bin-1_CDS_3019 | -
CDP-diacylglycerol synthetase (n-C16:0) | CTP + 1,2-dihexadecanoyl-sn-glycerol 3-phosphate <=> PPi + H+ + CDP-1,2-dihexadecanoylglycerol | cytosol | 2.7.7.41 | FNEB6-bin-1_CDS_2490 | -
beta-D-mannoside mannohydrolase | H2O + beta-D-Mannoside <=> D-Mannose + ROH | cytosol | 3.2.1.25 | FNEB6-bin-1_CDS_1575 | -
Ferrocytochrome-c:oxygen oxidoreductase | O2 + 4 H+ + 4 Cytochrome c2+ <=> 2 H2O + 4 Cytochrome c3+ | cytosol | 1.7.2.1, 1.9.3.1 | FNEB6-bin-1_CDS_2923 or (FNEB6-bin-1_CDS_2922 or FNEB6-bin-1_CDS_1646) or FNEB6-bin-1_CDS_2915 | -
aldehyde dehydrogenase (aminoacetaldehyde, NAD) | H2O + NAD + Aminoacetaldehyde => NADH + Glycine + 2 H+ | cytosol | - | FNEB6-bin-1_CDS_2716 or FNEB6-bin-1_CDS_2087 or FNEB6-bin-1_CDS_2717 or FNEB6-bin-1_CDS_2435 | -
aminopeptidase | H2O + Ala-Leu => L-Alanine + L-Leucine | cytosol | 3.4.13.18 | FNEB6-bin-1_CDS_2277 or (FNEB6-bin-1_CDS_1796 or FNEB6-bin-1_CDS_2935) or FNEB6-bin-1_CDS_2529 | -
Secondary_alcohol:NAD+ oxidoreductase | NAD + Secondary alcohol <=> NADH + H+ + Ketone | cytosol | 1.1.1.1 | FNEB6-bin-1_CDS_1560 or FNEB6-bin-1_CDS_2839 | -
FACOAL170(anteiso) | ATP + CoA + fa12 => PPi + AMP + fa12coa | cytosol | 6.2.1.3 | FNEB6-bin-1_CDS_2968 | -
Steryl-ester acylhydrolase | H2O + Steryl ester <=> Carboxylic acid + H+ + Sterol | cytosol | 3.1.1.13 | FNEB6-bin-1_CDS_3041 | -
aldehyde dehydrogenase (glyoxylate, NAD) | H2O + NAD + Glyoxalate <=> NADH + 2 H+ + Oxalate | cytosol | - | FNEB6-bin-1_CDS_2087 or FNEB6-bin-1_CDS_2716 or FNEB6-bin-1_CDS_2435 or FNEB6-bin-1_CDS_2717 | -
ATP:anthranilate N-adenylyltransferase | ATP + Anthranilate <=> PPi + H+ + N-Adenylylanthranilate | cytosol | 2.7.7.55 | FNEB6-bin-1_CDS_2994 | -
1-tetradec-7-enoyl-sn-glycerol 3-phosphate O-acyltransferase (n-C14:1) | Tetradecenoyl-ACP + 1-tetradec-7-enoyl-sn-glycerol 3-phosphate => ACP + 1,2-ditetradec-7-enoyl-sn-glycerol 3-phosphate | cytosol | 2.3.1.51 | FNEB6-bin-1_CDS_3019 or FNEB6-bin-1_CDS_2965 or FNEB6-bin-1_CDS_2942 | -
CDP-diacylglycerol synthetase (n-C14:1) | CTP + 1,2-ditetradec-7-enoyl-sn-glycerol 3-phosphate <=> PPi + H+ + CDP-1,2-ditetradec-7-enoylglycerol | cytosol | 2.7.7.41 | FNEB6-bin-1_CDS_2490 | -
fatty-acid--CoA ligase (hexadecenoate), peroxisomal | ATP + CoA + hexadecenoate => PPi + AMP + Hexadecenoyl-CoA | cytosol | - | FNEB6-bin-1_CDS_2968 | -
UDPglucosamine 4-epimerase | UDP-glucosamine <=> UDP-galactosamine | cytosol | 5.1.3.16 | FNEB6-bin-1_CDS_1571 or FNEB6-bin-1_CDS_2777 | -
L-lysine:oxygen 6-oxidoreductase (deaminating) | H2O + O2 + L-Lysine <=> NH3 + H2O2 + 2-Aminoadipate 6-semialdehyde | cytosol | 1.4.3.20 | FNEB6-bin-1_CDS_2058 | -
1-octadec-7-enoyl-sn-glycerol 3-phosphate O-acyltransferase (n-C18:1) | Octadecenoyl-ACP + 1-octadec-11-enoyl-sn-glycerol 3-phosphate => ACP + 1,2-dioctadec-11-enoyl-sn-glycerol 3-phosphate | cytosol | 2.3.1.51 | FNEB6-bin-1_CDS_3019 or FNEB6-bin-1_CDS_2965 or FNEB6-bin-1_CDS_2942 | -
CDP-diacylglycerol synthetase (n-C18:1) | CTP + 1,2-dioctadec-11-enoyl-sn-glycerol 3-phosphate <=> PPi + H+ + CDP-1,2-dioctadec-11-enoylglycerol | cytosol | 2.7.7.41 | FNEB6-bin-1_CDS_2490 | -
11-methyl-trans-dodec-2-enoyl-ACP:NAD+ oxidoreductase (A-specific) | NADH + H+ + 11-methyl-trans-dodec-2-enoyl-ACP => NAD + 11-methyl-dodecanoyl-ACP | cytosol | 1.3.1.0 | FNEB6-bin-1_CDS_2556 | -
11-methyl-dodecanoyl-ACP:malonyl-[acyl-carrier-protein] C-acyltransferase (decarboxylating) | H+ + Malonyl-acyl-carrierprotein- + 11-methyl-dodecanoyl-ACP => CO2 + ACP + 13-methyl-3-oxo-tetra-decanoyl-ACP | cytosol | 2.3.1.0 | FNEB6-bin-1_CDS_2784 and FNEB6-bin-1_CDS_2786 | -
13-methyl-3-oxo-tetra-decanoyl-ACP:NADP+ oxidoreductase | NADPH + H+ + 13-methyl-3-oxo-tetra-decanoyl-ACP <=> NADP + 13-methyl-3-hydroxy-tetra-decanoyl-ACP | cytosol | 1.1.1.0 | FNEB6-bin-1_CDS_3040 or FNEB6-bin-1_CDS_2557 or FNEB6-bin-1_CDS_1914 | -
2-Acetolactate methylmutase | ALCTT <=> 2-Oxo-3-hydroxyisovalerate | cytosol | 5.4.99.3 | FNEB6-bin-1_CDS_2500 | -
ATP:erythritol 4-phosphotransferase | ATP + Phycite <=> ADP + D-Erythritol 4-phosphate | cytosol | 2.7.1.27 | FNEB6-bin-1_CDS_2230 | -
3-Oxooctodecanoyl-ACP:malonyl-[acyl-carrier-protein] C-acyltransferase (decarboxylating) | H+ + hexadecanoyl-acp + Malonyl-acyl-carrierprotein- => CO2 + ACP + 3-Oxooctodecanoyl-ACP | cytosol | 2.3.1.0 | FNEB6-bin-1_CDS_2786 and FNEB6-bin-1_CDS_2784 | -
3-Hydroxyoctodecanoyl-ACP:NADP+ oxidoreductase | NADPH + H+ + 3-Oxooctodecanoyl-ACP <=> NADP + 3-Hydroxyoctodecanoyl-ACP | cytosol | 1.1.1.0 | FNEB6-bin-1_CDS_3040 or FNEB6-bin-1_CDS_2557 or FNEB6-bin-1_CDS_1914 | -
isopentadecanoyl-lipoteichoic acid synthesis (n=24), linked, N-acetylglucosamine substituted | 24 UDP-N-acetylglucosamine + Isopentadecanoyllipoteichoic acid (n=24), linked, unsubstituted <=> 24 UDP + Isopentadecanoyllipoteichoic acid (n=24), linked, N-acetyl-D-glucosamine | cytosol | 2.7.8.- | FNEB6-bin-1_CDS_2451 | -
Se-Adenosylselenohomocysteine hydrolase | H2O + Se-Adenosylselenohomocysteine <=> Adenosine + Selenohomocysteine | cytosol | 3.3.1.1 | FNEB6-bin-1_CDS_3012 | -
NAD+:peptide-diphthamide N-(ADP-D-ribosyl)transferase | NAD + Diphthamide <=> H+ + Nicotinamide + EF-2 N-(ADP-D-ribosyl)diphthamide | cytosol | 2.4.2.36 | FNEB6-bin-1_CDS_2714 | -
10-methyl-trans-dodec-2-enoyl-ACP:NAD+ oxidoreductase (A-specific) | NADH + H+ + 10-methyl-trans-dodec-2-enoyl-ACP => NAD + 10-methyl-dodecanoyl-ACP | cytosol | 1.3.1.0 | FNEB6-bin-1_CDS_2556 | -
10-methyl-dodecanoyl-ACP:malonyl-[acyl-carrier-protein] C-acyltransferase (decarboxylating) | H+ + Malonyl-acyl-carrierprotein- + 10-methyl-dodecanoyl-ACP => CO2 + ACP + 12-methyl-3-oxo-tetra-decanoyl-ACP | cytosol | 2.3.1.0 | FNEB6-bin-1_CDS_2786 and FNEB6-bin-1_CDS_2784 | -
12-methyl-3-oxo-tetra-decanoyl-ACP:NADP+ oxidoreductase | NADPH + H+ + 12-methyl-3-oxo-tetra-decanoyl-ACP <=> NADP + 12-methyl-3-hydroxy-tetra-decanoyl-ACP | cytosol | 1.1.1.0 | FNEB6-bin-1_CDS_1914 or FNEB6-bin-1_CDS_3040 or FNEB6-bin-1_CDS_2557 | -
isoheptadecanoyl-lipoteichoic acid synthesis (n=24), linked, N-acetylglucosamine substituted | 24 UDP-N-acetylglucosamine + Isoheptadecanoyllipoteichoic acid (n=24), linked, unsubstituted <=> 24 UDP + Isoheptadecanoyllipoteichoic acid (n=24), linked, N-acetyl-D-glucosamine | cytosol | 2.7.8.- | FNEB6-bin-1_CDS_2451 | -
FACOAL140(ISO) | ATP + CoA + fa1 => PPi + AMP + fa1coa | cytosol | 6.2.1.3 | FNEB6-bin-1_CDS_2968 | -
1-octadecanoyl-sn-glycerol 3-phosphate O-acyltransferase (n-C18:0) | H+ + Octadecanoyl-ACP + 1-octadecanoyl-sn-glycerol 3-phosphate => ACP + 1,2-dioctadecanoyl-sn-glycerol 3-phosphate | cytosol | 2.3.1.51 | FNEB6-bin-1_CDS_2965 or FNEB6-bin-1_CDS_2942 or FNEB6-bin-1_CDS_3019 | -
1-hexadec-7-enoyl-sn-glycerol 3-phosphate O-acyltransferase (n-C16:1) | Hexadecenoyl-ACP + 1-hexadec-9-enoyl-sn-glycerol 3-phosphate => ACP + 1,2-dihexadec-9-enoyl-sn-glycerol 3-phosphate | cytosol | 2.3.1.51 | FNEB6-bin-1_CDS_3019 or FNEB6-bin-1_CDS_2965 or FNEB6-bin-1_CDS_2942 | -
CDP-diacylglycerol synthetase (n-C16:1) | CTP + 1,2-dihexadec-9-enoyl-sn-glycerol 3-phosphate <=> PPi + H+ + CDP-1,2-dihexadec-9-enoylglycerol | cytosol | 2.7.7.41 | FNEB6-bin-1_CDS_2490 | -
9-methyl-trans-dec-2-enoyl-ACP:NAD+ oxidoreductase (A-specific) | NADH + H+ + 9-methyl-trans-dec-2-enoyl-ACP => NAD + 9-methyl-decanoyl-ACP | cytosol | 1.3.1.0 | FNEB6-bin-1_CDS_2556 | -
9-methyl-decanoyl-ACP:malonyl-[acyl-carrier-protein] C-acyltransferase (decarboxylating) | H+ + Malonyl-acyl-carrierprotein- + 9-methyl-decanoyl-ACP => CO2 + ACP + 11-methyl-3-oxo-dodecanoyl-ACP | cytosol | 2.3.1.0 | FNEB6-bin-1_CDS_2784 and FNEB6-bin-1_CDS_2786 | -
11-methyl-3-oxo-dodecanoyl-ACP:NADP+ oxidoreductase | NADPH + H+ + 11-methyl-3-oxo-dodecanoyl-ACP <=> NADP + 11-methyl-3-hydroxy-dodecanoyl-ACP | cytosol | 1.1.1.0 | FNEB6-bin-1_CDS_2557 or FNEB6-bin-1_CDS_3040 or FNEB6-bin-1_CDS_1914 | -
PPTT | Isopentenyldiphosphate + pendp => PPi + H+ + all-trans-Hexaprenyl diphosphate | cytosol | 2.5.1.-, 2.5.1.33 | FNEB6-bin-1_CDS_1593 | -
trans-hexaprenyltranstransferase | Isopentenyldiphosphate + all-trans-Hexaprenyl diphosphate => PPi + H+ + all-trans-Heptaprenyl diphosphate | cytosol | 2.5.1.-, 2.5.1.30 | FNEB6-bin-1_CDS_1593 | -
rxn12008 | Isopentenyldiphosphate + all-trans-Heptaprenyl diphosphate => PPi + H+ + Farnesylfarnesylgeraniol | cytosol | 2.5.1.- | FNEB6-bin-1_CDS_1593 | -
E octaprenyl diphosphate isopentenyl diphosphate octaprenyltranstransferase | Isopentenyldiphosphate + Farnesylfarnesylgeraniol => PPi + H+ + Solanesyl diphosphate | cytosol | 2.5.1.-, 2.5.1.84, 2.5.1.85 | FNEB6-bin-1_CDS_1593 | -
4-methyl-trans-pent-2-enoyl-ACP:NAD+ oxidoreductase (A-specific) | NADH + H+ + 4-methyl-trans-pent-2-enoyl-ACP => NAD + 4-methyl-pentanoyl-ACP | cytosol | 1.3.1.0 | FNEB6-bin-1_CDS_2556 | -
4-methyl-pentanoyl-ACP:malonyl-[acyl-carrier-protein] C-acyltransferase (decarboxylating) | H+ + Malonyl-acyl-carrierprotein- + 4-methyl-pentanoyl-ACP => CO2 + ACP + 6-methyl-3-oxo-heptanoyl-ACP | cytosol | 2.3.1.0 | FNEB6-bin-1_CDS_2784 and FNEB6-bin-1_CDS_2786 | -
6-methyl-3-oxo-heptanoyl-ACP:NADP+ oxidoreductase | NADPH + H+ + 6-methyl-3-oxo-heptanoyl-ACP <=> NADP + 6-methyl-3-hydroxy-heptanoyl-ACP | cytosol | 1.1.1.0 | FNEB6-bin-1_CDS_3040 or FNEB6-bin-1_CDS_2557 or FNEB6-bin-1_CDS_1914 | -
12-methyl-trans-tridec-2-enoyl-ACP:NAD+ oxidoreductase (A-specific) | NADH + H+ + 12-methyl-trans-tridec-2-enoyl-ACP => NAD + 12-methyl-tridecanoyl-ACP | cytosol | 1.3.1.0 | FNEB6-bin-1_CDS_2556 | -
12-methyl-tridecanoyl-ACP:malonyl-[acyl-carrier-protein] C-acyltransferase (decarboxylating) | H+ + Malonyl-acyl-carrierprotein- + 12-methyl-tridecanoyl-ACP => CO2 + ACP + 14-methyl-3-oxo-pentadecanoyl-ACP | cytosol | 2.3.1.0 | FNEB6-bin-1_CDS_2784 and FNEB6-bin-1_CDS_2786 | -
14-methyl-3-oxo-pentadecanoyl-ACP:NADP+ oxidoreductase | NADPH + H+ + 14-methyl-3-oxo-pentadecanoyl-ACP <=> NADP + 14-methyl-3-hydroxy-pentadecanoyl-ACP | cytosol | 1.1.1.0 | FNEB6-bin-1_CDS_3040 or FNEB6-bin-1_CDS_2557 or FNEB6-bin-1_CDS_1914 | -
[Protein]-L-serine epimerase | Protein serine <=> [Protein]-D-serine | cytosol | 5.1.1.16 | FNEB6-bin-1_CDS_2199 | -
FACOAL170(ISO) | ATP + CoA + fa11 => PPi + AMP + fa11coa | cytosol | 6.2.1.3 | FNEB6-bin-1_CDS_2968 | -
cyclic 2,3-diphosphoglycerate synthase | ATP + DPG <=> ADP + Phosphate + H+ + cDPG | cytosol | 4.6.1.- | FNEB6-bin-1_CDS_1867 | -
4-Aminobenzoate carboxy-lyase | H+ + ABEE <=> CO2 + Aniline | cytosol | 4.1.1.24 | FNEB6-bin-1_CDS_2950 | -
2-Aminobenzoate carboxy-lyase | H+ + Anthranilate <=> CO2 + Aniline | cytosol | 4.1.1.24 | FNEB6-bin-1_CDS_2950 | -
Acetyl-CoA:chloramphenicol O3-acetyltransferase | Acetyl-CoA + Chloramphenicol <=> CoA + Chloramphenicol 3-acetate | cytosol | 2.3.1.28 | FNEB6-bin-1_CDS_2685 | -
Lysolecithin 2,3-acylmutase | 3-Lysolecithin <=> 2-Lysolecithin | cytosol | 5.4.1.1 | FNEB6-bin-1_CDS_2290 | -
14-methyl-trans-hexa-dec-2-enoyl-ACP:NAD+ oxidoreductase (A-specific) | NADH + H+ + 14-methyl-trans-hexa-dec-2-enoyl-ACP => NAD + 14-methyl-hexa-decanoyl-ACP | cytosol | 1.3.1.0 | FNEB6-bin-1_CDS_2556 | -
stearoyl-lipoteichoic acid synthesis (n=24), linked, N-acetylglucosamine substituted | 24 UDP-N-acetylglucosamine + Stearoyllipoteichoic acid (n=24), linked, unsubstituted <=> 24 UDP + Stearoyllipoteichoic acid (n=24), linked, N-acetyl-D-glucosamine | cytosol | 2.7.8.- | FNEB6-bin-1_CDS_2451 | -
FACOAL150(ISO) | ATP + CoA + fa3 => PPi + AMP + fa3coa | cytosol | 6.2.1.3 | FNEB6-bin-1_CDS_2968 | -
CoA glutathione NADP oxidoreductase disulfide forming | NADP + CoA + GSH <=> NADPH + CoA-glutathione | cytosol | 1.8.1.10 | FNEB6-bin-1_CDS_3033 | -
Dihydrolipoamide:NAD+ oxidoreductase | NAD + Dihydrolipoamide <=> NADH + H+ + Lipoamide | cytosol | 1.8.1.4 | FNEB6-bin-1_CDS_2936 | -
isohexadecanoyl-lipoteichoic acid synthesis (n=24), linked, N-acetylglucosamine substituted | 24 UDP-N-acetylglucosamine + Isohexadecanoyllipoteichoic acid (n=24), linked, unsubstituted <=> 24 UDP + Isohexadecanoyllipoteichoic acid (n=24), linked, N-acetyl-D-glucosamine | cytosol | 2.7.8.- | FNEB6-bin-1_CDS_2451 | -
4-methyl-trans-hex-2-enoyl-ACP:NAD+ oxidoreductase (A-specific) | NADH + H+ + 4-methyl-trans-hex-2-enoyl-ACP => NAD + 4-methyl-hexanoyl-ACP | cytosol | 1.3.1.0 | FNEB6-bin-1_CDS_2556 | -
4-methyl-hexanoyl-ACP:malonyl-[acyl-carrier-protein] C-acyltransferase (decarboxylating) | H+ + Malonyl-acyl-carrierprotein- + 4-methyl-hexanoyl-ACP => CO2 + ACP + 6-methyl-3-oxo-octanoyl-ACP | cytosol | 2.3.1.0 | FNEB6-bin-1_CDS_2784 and FNEB6-bin-1_CDS_2786 | -
6-methyl-3-oxo-octanoyl-ACP:NADP+ oxidoreductase | NADPH + H+ + 6-methyl-3-oxo-octanoyl-ACP <=> NADP + 6-methyl-3-hydroxy-octanoyl-ACP | cytosol | 1.1.1.0 | FNEB6-bin-1_CDS_1914 or FNEB6-bin-1_CDS_3040 or FNEB6-bin-1_CDS_2557 | -
8-methyl-trans-non-2-enoyl-ACP:NAD+ oxidoreductase (A-specific) | NADH + H+ + 8-methyl-trans-non-2-enoyl-ACP => NAD + 8-methyl-nonanoyl-ACP | cytosol | 1.3.1.0 | FNEB6-bin-1_CDS_2556 | -
8-methyl-nonanoyl-ACP:malonyl-[acyl-carrier-protein] C-acyltransferase (decarboxylating) | H+ + Malonyl-acyl-carrierprotein- + 8-methyl-nonanoyl-ACP => CO2 + ACP + 10-methyl-3-oxo-undecanoyl-ACP | cytosol | 2.3.1.0 | FNEB6-bin-1_CDS_2786 and FNEB6-bin-1_CDS_2784 | -
10-methyl-3-oxo-undecanoyl-ACP:NADP+ oxidoreductase | NADPH + H+ + 10-methyl-3-oxo-undecanoyl-ACP <=> NADP + 10-methyl-3-hydroxy-undecanoyl-ACP | cytosol | 1.1.1.0 | FNEB6-bin-1_CDS_3040 or FNEB6-bin-1_CDS_2557 or FNEB6-bin-1_CDS_1914 | -
Undecaprenyl-diphospho-N-acetylmuramoyl-(N-acetylglucosamine)- | ATP + NH3 + Undecaprenyl-diphospho-N-acetylmuramoyl--N-acetylglucosamine-L-ala-D-glu-meso-2-6-diaminopimeloyl-D-ala-D-ala => ADP + Phosphate + H+ + Undecaprenyl-diphospho-N-acetylmuramoyl-(N-acetylglucosamine)-L-alanyl-D-glutaminyl-meso-2,6-diaminopimeloyl-D-alanyl-D-alanine | cytosol | 6.3.1.2 | FNEB6-bin-1_CDS_2946 | -
Peptidoglycan subunit synthesis | Undecaprenyl-diphospho-N-acetylmuramoyl--N-acetylglucosamine-L-ala-D-glu-meso-2-6-diaminopimeloyl-D-ala-D-ala + Peptidoglycan polymer (n-1 subunits) <=> Bactoprenyl diphosphate + Peptidoglycan polymer (n subunits) | cytosol | - | FNEB6-bin-1_CDS_497 | -
adenylate kinase (Inorganic triphosphate) | AMP + Triphosphate <=> ADP + PPi | cytosol | - | FNEB6-bin-1_CDS_2276 | -
myristoyl-lipoteichoic acid synthesis (n=24), linked, N-acetylglucosamine substituted | 24 UDP-N-acetylglucosamine + Myristoyllipoteichoic acid (n=24), linked, unsubstituted <=> 24 UDP + Myristoyllipoteichoic acid (n=24), linked, N-acetyl-D-glucosamine | cytosol | 2.7.8.- | FNEB6-bin-1_CDS_2451 | -
Cystathionine L-homocysteine-lyase (deaminating) | H2O + Cystathionine => NH3 + Pyruvate + Homocysteine | cytosol | 4.4.1.8 | FNEB6-bin-1_CDS_2118 | -
trans-Octodec-2-enoyl-ACP:NAD+ oxidoreductase (A-specific) | NADH + H+ + trans-Octodec-2-enoyl-ACP => NAD + Octodecanoyl-ACP | cytosol | 1.3.1.0 | FNEB6-bin-1_CDS_2556 | -
isotetradecanoyl-lipoteichoic acid synthesis (n=24), linked, N-acetylglucosamine substituted | 24 UDP-N-acetylglucosamine + Isotetradecanoyllipoteichoic acid (n=24), linked, unsubstituted <=> 24 UDP + Isotetradecanoyllipoteichoic acid (n=24), linked, N-acetyl-D-glucosamine | cytosol | 2.7.8.- | FNEB6-bin-1_CDS_2451 | -
fatty-acid--CoA ligase (octadecenoate) | ATP + CoA + octadecenoate => PPi + AMP + Octadecenoyl-CoA | cytosol | - | FNEB6-bin-1_CDS_2968 | -
5-methyl-trans-hex-2-enoyl-ACP:NAD+ oxidoreductase (A-specific) | NADH + H+ + 5-methyl-trans-hex-2-enoyl-ACP => NAD + 5-methyl-hexanoyl-ACP | cytosol | 1.3.1.0 | FNEB6-bin-1_CDS_2556 | -
5-methyl-hexanoyl-ACP:malonyl-[acyl-carrier-protein] C-acyltransferase (decarboxylating) | H+ + Malonyl-acyl-carrierprotein- + 5-methyl-hexanoyl-ACP => CO2 + ACP + 7-methyl-3-oxo-octanoyl-ACP | cytosol | 2.3.1.0 | FNEB6-bin-1_CDS_2784 and FNEB6-bin-1_CDS_2786 | -
7-methyl-3-oxo-octanoyl-ACP:NADP+ oxidoreductase | NADPH + H+ + 7-methyl-3-oxo-octanoyl-ACP <=> NADP + 7-methyl-3-hydroxy-octanoyl-ACP | cytosol | 1.1.1.0 | FNEB6-bin-1_CDS_3040 or FNEB6-bin-1_CDS_1914 or FNEB6-bin-1_CDS_2557 | -
palmitoyl-1-acylglycerol-3-phosphate O-acyltransferase | Palmitoyl-CoA + 1-hexadecanoyl-sn-glycerol 3-phosphate => CoA + 1,2-dihexadecanoyl-sn-glycerol 3-phosphate | cytosol | 2.3.1.51 | FNEB6-bin-1_CDS_2942 or FNEB6-bin-1_CDS_2965 or FNEB6-bin-1_CDS_3019 | -
Malonyl-CoA:anthranilate N-malonyltransferase | Malonyl-CoA + Anthranilate <=> CoA + N-Malonylanthranilate | cytosol | 2.3.1.113 | FNEB6-bin-1_CDS_1799 | -
O3 acetyl L serine thiosulfate 2 amino 2 carboxyethyltransferase reducing L cysteine forming | H2S2O3 + O-Acetyl-L-serine + trdrd => Acetate + H+ + Sulfite + L-Cysteine + trdox | cytosol | 2.5.1.47, 2.5.1.49 | FNEB6-bin-1_CDS_2392 or FNEB6-bin-1_CDS_2135 | -
peptide-methionine:thioredoxin-disulfide S-oxidoreductase | H2O + trdox + Peptide-L-methionine <=> trdrd + Peptide-L-methionine (R)-S-oxide | cytosol | 1.8.4.12 | FNEB6-bin-1_CDS_2217 or FNEB6-bin-1_CDS_2233 | -
hydrogen peroxide reductase (thioredoxin) | H2O2 + trdrd => 2 H2O + trdox | cytosol | 1.11.1.- | FNEB6-bin-1_CDS_3031 or FNEB6-bin-1_CDS_1909 or FNEB6-bin-1_CDS_2014 | -
biotin-carboxyl-carrier-protein:carbon-dioxide ligase (ADP-forming) | ATP + H2CO3 + Holo-[carboxylase] <=> ADP + Phosphate + H+ + Carboxybiotin-carboxyl-carrier protein | cytosol | 6.3.4.14 | FNEB6-bin-1_CDS_1809 and FNEB6-bin-1_CDS_1809 | -
Acetyl-CoA:carbon-dioxide ligase (ADP-forming) | Acetyl-CoA + Carboxybiotin-carboxyl-carrier protein => Malonyl-CoA + Holo-[carboxylase] | cytosol | 6.4.1.2 | FNEB6-bin-1_CDS_1806 and FNEB6-bin-1_CDS_1806 | -
NADH dehydrogenase (menaquinone-8 & 0 protons) | NADH + H+ + Menaquinone 8 => NAD + Menaquinol 8 | cytosol | 1.6.5.3 | FNEB6-bin-1_CDS_1834 | -
fumarate reductase | Fumarate + Menaquinol 8 <=> Succinate + Menaquinone 8 | cytosol | 1.3.99.1 | FNEB6-bin-1_CDS_2047 or (FNEB6-bin-1_CDS_2047 and FNEB6-bin-1_CDS_2048) | -
fumarate reductase | Fumarate + 2-Demethylmenaquinol 8 <=> Succinate + 2-Demethylmenaquinone 8 | cytosol | 1.3.99.1 | FNEB6-bin-1_CDS_2047 or (FNEB6-bin-1_CDS_2048 and FNEB6-bin-1_CDS_2047) | -
quinone_reductase | NADH + H+ + 2-Demethylmenaquinone 8 => NAD + 2-Demethylmenaquinol 8 | cytosol | 1.6.5.2, 1.6.5.3 | FNEB6-bin-1_CDS_1834 | -
dihydroorotic acid (menaquinone-8) | S-Dihydroorotate + Menaquinone 8 => Orotate + Menaquinol 8 | cytosol | 1.3.3.1 | FNEB6-bin-1_CDS_2858 and FNEB6-bin-1_CDS_2859 | -